A KEGG organism pathway
Organism: Sinorhizobium meliloti BL225C (Prokaryotes > Bacteria > Alphaproteobacteria > Sinorhizobium)
The steps and any description are KEGG's general ones. This genome's genes are matched to them by orthology.

## Reaction sequence 1
(1) D-Glucose 1-phosphate => dTDP-glucose. dTTP + D-Glucose 1-phosphate <=> Diphosphate + dTDP-glucose (R02328, EC 2.7.7.24). Catalysed by glucose-1-phosphate thymidylyltransferase: SinmeB_3766.
(2) dTDP-glucose => dTDP-4-oxo-6-deoxy-D-glucose. dTDP-glucose <=> dTDP-4-oxo-6-deoxy-D-glucose + H2O (R06513, EC 4.2.1.46). Catalysed by dTDP-glucose 4,6-dehydratase: SinmeB_3764.
(3) dTDP-4-oxo-6-deoxy-D-glucose <=> dTDP-4-dehydro-beta-L-rhamnose (R06514, EC 5.1.3.13). Catalysed by dTDP-4-dehydrorhamnose 3,5-epimerase: SinmeB_3765, SinmeB_4968.
(4) dTDP-4-dehydro-beta-L-rhamnose => dTDP-L-rhamnose. dTDP-L-rhamnose + NADP+ <=> dTDP-4-dehydro-beta-L-rhamnose + NADPH + H+ (R02777, EC 1.1.1.133). Catalysed by dTDP-4-dehydrorhamnose reductase: SinmeB_3763.

## Further reactions
- dTDP-6-deoxy-beta-L-talose <=> dTDP-L-rhamnose (R10279, EC 5.1.3.25). Catalysed by dTDP-L-rhamnose 4-epimerase: SinmeB_4425.

## Compounds on the reference map, across all species
D-Glucose 1-phosphate; dTDP-4-dehydro-beta-L-rhamnose; dTDP-glucose; dTDP-6-deoxy-beta-L-talose; dTDP-L-rhamnose; dTDP-4-amino-4,6-dideoxy-D-glucose; dTDP-D-glucuronate; dTDP-3,4-dioxo-2,6-dideoxy-D-glucose; dTDP-D-fucose; dTDP-4-dimethylamino-4,6-dideoxy-5-C-methyl-D-allose; dTDP-4-oxo-5-C-methyl-L-rhamnose; dTDP-4-amino-4,6-dideoxy-5-C-methyl-D-allose; dTDP-4-oxo-6-deoxy-D-glucose; dTDP-3-oxo-6-deoxy-D-glucose; dTDP-3-oxo-4,6-dideoxy-D-glucose; dTDP-3-amino-3,4,6-trideoxy-D-glucose; dTDP-D-desosamine; dTDP-6-deoxy-D-allose; dTDP-3-methyl-4-oxo-2,6-dideoxy-L-allose; dTDP-L-mycarose; Maltol; dTDP-L-megosamine; dTDP-L-olivose; dTDP-L-oleandrose; dTDP-4-oxo-2,6-dideoxy-D-glucose; dTDP-3-amino-3,6-dideoxy-D-glucose; dTDP-4-oxo-6-deoxy-D-allose; dTDP-4-oxo-2,6-dideoxy-L-mannose; dTDP-4-oxo-2,6-dideoxy-D-allose; dTDP-D-mycaminose; dTDP-3-amino-2,3,6-trideoxy-4-keto-D-glucose; dTDP-5-dimethyl-L-lyxose; dTDP-3-oxo-2,6-dideoxy-D-glucose; dTDP-2,6-dideoxy-D-kanosamine; dTDP-D-angolosamine; dTDP-4-oxo-2,3,6-trideoxy-D-glucose; dTDP-4-amino-2,3,4,6-tetradeoxy-D-glucose; dTDP-D-forosamine; dTDP-3-methyl-4-oxo-2,6-dideoxy-D-glucose; dTDP-3-amino-3,6-dideoxy-alpha-D-galactopyranose; dTDP-3-dimethylamino-3,6-dideoxy-alpha-D-galactopyranose; dTDP-3-dehydro-6-deoxy-alpha-D-galactopyranose; dTDP-3-acetamido-3,6-dideoxy-alpha-D-galactopyranose; dTDP-alpha-D-fucofuranose; dTDP-3-O-methyl-4-oxo-2,6-dideoxy-L-mannose; dTDP-3-N,N-dimethylamino-2,3,6-trideoxy-4-keto-D-glucose; dTDP-3-N,N-dimethylamino-4-oxo-2,3,6-trideoxy-L-allose; dTDP-4-hydroxyamino-4,6-dideoxy-alpha-D-glucose; dTDP-4-deoxy-4-thio-alpha-D-digitoxose; dTDP-3-O-methyl-beta-L-rhamnose; dTDP-4-oxo-alpha-D-xylose; dTDP-4-oxo-2-deoxy-alpha-D-pentos-2-ene; dTDP-4-oxo-2-deoxy-beta-L-xylose; dTDP-4-amino-2,4-dideoxy-beta-L-xylose; dTDP-4-methylamino-2,4-dideoxy-beta-L-xylose; dTDP-4-ethylamino-3-O-methyl-2,4-dideoxy-L-threo-pentopyranose; dTDP-3-methyl-4-oxo-alpha-D-ribopyranose; dTDP-madurosamine

Name of this pathway: Polyketide sugar unit biosynthesis - Sinorhizobium meliloti BL225C
KEGG pathway smq00523
Class: Metabolism > Metabolism of terpenoids and polyketides

## Modules complete in this genome
- dTDP-L-Rha biosynthesis, Glc-1P => dTDP-L-Rha (M00793)

## Related pathways
- Novobiocin biosynthesis; Amino sugar and nucleotide sugar metabolism; Streptomycin biosynthesis
